Path2Models BMID000000141528: Limonene and pinene degradation
Organism: Rickettsia prowazekii str. Chernikova
2 reactions and 1 gene.
The model assigns no subsystems; reactions are grouped by the KEGG pathway of their KEGG reaction, so a group may be only a fragment of its pathway. Arrows are two-way because the pipeline did not curate directions.

1. trans-2-Methyl-5-isopropylhexa-2,5-dienoyl-CoA hydro-lyase, EC 4.2.1.17
   3-Hydroxy-2,6-dimethyl-5-methylene-heptanoyl-CoA <-> trans-2-Methyl-5-isopropylhexa-2,5-dienoyl-CoA + H2O  (intracellular)
   Genes: M9W_RS02820 [M9W_02680]
   KEGG R06412

2. cis-2-Methyl-5-isopropylhexa-2,5-dienoyl-CoA hydro-lyase, EC 4.2.1.17
   3-Hydroxy-2,6-dimethyl-5-methylene-heptanoyl-CoA <-> cis-2-Methyl-5-isopropylhexa-2,5-dienoyl-CoA + H2O  (intracellular)
   Genes: M9W_RS02820 [M9W_02680]
   KEGG R06411